TRUNC_100 (petemeng/metagenomics-best-practices): poly(3-O-beta-D-glucopyranosyl-N-acetylgalactosamine 1-phosphate) wall teichoic acid biosynthesis
Organism: an organism or community that the file does not name
4 reactions and 5 genes.

1. ATP phosphohydrolase (protein-secreting), EC 7.1.2.2
   H2O + ATP => H+ + ADP + Phosphate  (cytosol)
   Genes: TRUNC_100__k141_33473_16 or TRUNC_100__k141_21507_134 or TRUNC_100__k141_29181_70 or TRUNC_100__k141_32645_12

2. UDP-N-acetyl-D-glucosamine 2-epimerase, EC 5.1.3.14
   H2O + UDP-N-acetylglucosamine => UDP + N-Acetyl-D-mannosamine  (cytosol)

3. UDP-N-acetyl-D-glucosamine 2-epimerase, EC 5.1.3.14
   UDP-N-acetylglucosamine <=> UDP-N-acetyl-D-mannosamine  (cytosol)
   Genes: TRUNC_100__k141_21924_35

4. N-acetyl-D-mannosamine N-acetylmannosaminohydrolase, EC 5.1.3.14
   H2O + UDP-N-acetyl-D-mannosamine => UDP + N-Acetyl-D-mannosamine  (cytosol)
   Genes: TRUNC_100__k141_21924_35